338188.169 (emmamglass/ProbioticsAndWomensHealth): Butanoate metabolism
Organism: Bacteroides finegoldii
3 reactions and 4 genes.
The model file names no subsystems; reactions are grouped by the subsystem or pathway that their identifiers have in BiGG, VMH, KEGG or MetaCyc, so a group may be only a fragment of its pathway.
Gene identifiers with a prefix, such as bth:BT_2551, appear to be sequence matches in KEGG and can belong to other species.

reaction | equation | compartment | EC | gene rule | PMID
Butanoyl-Coa:Phosphate Butanoyltransferase | Phosphate + Butyryl-CoA <=> Butanoylphosphate + CoA | cytosol | 2.3.1.19 | bth:BT_2551 or gem:GM21_1110 | -
Atp:Butanoate 1-Phosphotransferase | Butyrate + ATP <=> ADP + Butanoylphosphate | cytosol | 2.7.2.7 | bhl:Bache_0982 | -
(E)-Glutaconate CoA-transferase | (S)-2-Hydroxyglutarate + Acetyl-CoA <=> 2-Hydroxyglutaryl-CoA + Acetate | cytosol | 2.8.3.12 | acou:A5CBH24_21700 | -